One subsystem of 1415775.6 (emmamglass/Bacterial_Pathogens_GENRE_Database), a genome-scale metabolic model of Clostridium baratii str. Sullivan: 16 reactions and 10 genes.
The model file names no subsystems; reactions are grouped by the subsystem or pathway that their identifiers have in BiGG, VMH, KEGG or MetaCyc, so a group may be only a fragment of its pathway.
Identifiers like cbv:U729_1417 are KEGG genes, often of other species, which seem to stand in for this genome's matching genes.

reaction | equation | compartment | EC | gene rule | PMID
(2R,3S)-3-isopropylmalate:NAD+ oxidoreductase | 3-Isopropylmalate + NAD <=> 2-isopropyl-3-oxosuccinate + NADH + H+ | cytosol | 1.1.1.85 | cbv:U729_1417 | -
(S)-2-acetolactate pyruvate-lyase (carboxylating) | 2 Pyruvate + H+ => CO2 + (2S)-2-hydroxy-2-methyl-3-oxobutanoate | cytosol | 2.2.1.6, 4.1.3.18 | cbv:U729_1413 or cbv:U729_1419 | -
(R)-2,3-Dihydroxy-3-methylbutanoate:NADP+ oxidoreductase (isomerizing) | NADPH + H+ + (2S)-2-hydroxy-2-methyl-3-oxobutanoate <=> (2R)-2,3-dihydroxy-3-methylbutanoate + NADP | cytosol | 1.1.1.86 | cbv:U729_1420 | -
(R)-2,3-Dihydroxy-3-methylbutanoate hydro-lyase | (2R)-2,3-dihydroxy-3-methylbutanoate => H2O + 3-Methyl-2-oxobutanoate | cytosol | 4.2.1.9 | cbv:U729_1418 | -
2-Isopropylmalate Synthase | Acetyl-CoA + 3-Methyl-2-oxobutanoate + H2O => CoA + 2-Isopropylmalate + H+ | cytosol | 2.3.3.13, 4.1.3.12 | cbv:U729_1414 or cbv:U729_3063 or cbe:Cbei_2175 | -
Isopropylmalate Isomerase | 2-Isopropylmalate <=> 2-Isopropylmaleate + H2O | cytosol | 4.2.1.33 | cbv:U729_1415 or cbv:U729_1416 | -
Isopropylmalate Isomerase | 3-Isopropylmalate <=> H2O + 2-Isopropylmaleate | cytosol | 4.2.1.33 | cbv:U729_1415 or cbv:U729_1416 | -
(S)-2-Acetolactate methylmutase | (2S)-2-hydroxy-2-methyl-3-oxobutanoate <=> 2-Oxo-3-hydroxyisovalerate | cytosol | 1.1.1.86, 5.4.99.3 | cbv:U729_1420 | -
(R)-2,3-Dihydroxy-3-methylbutanoate:NADP+ oxidoreductase | NADP + 2,3-Dihydroxy-isovalerate <=> NADPH + H+ + 2-Oxo-3-hydroxyisovalerate | cytosol | 1.1.1.86 | cbv:U729_1420 | -
(R)-2-Methylmalate Hydro-Lyase | D-Citramalate <=> H2O + Citraconate | cytosol | 4.2.1.35 | cbv:U729_1415 or cbv:U729_1416 | -
2-methylmaleate hydratase | Citraconate + H2O <=> D-erythro-3-Methylmalate | cytosol | - | cbv:U729_1415 or cbv:U729_1416 | -
(2R,3S)-3-methylmalate:NAD+ oxidoreductase | D-erythro-3-Methylmalate + NAD => 2-Oxobutyrate + NADH + CO2 | cytosol | 1.1.1.85 | cbv:U729_1417 | -
Acetolactate Synthase | Pyruvate + H+ + 2-Oxobutyrate <=> CO2 + 2-Aceto-2-hydroxybutanoate | cytosol | 2.2.1.6 | cbv:U729_1413 or cbv:U729_1419 | -
(S)-2-Aceto-2-hydroxybutanoate:NADP+ oxidoreductase (isomerizing) | 2-Aceto-2-hydroxybutanoate <=> (R)-3-Hydroxy-3-methyl-2-oxopentanoate | cytosol | 1.1.1.86, 5.4.99.3 | cbv:U729_1420 | -
(R)-2,3-Dihydroxy-3-methylpentanoate:NADP+ oxidoreductase | 2,3-Dihydroxy-3-methylvalerate + NADP <=> NADPH + H+ + (R)-3-Hydroxy-3-methyl-2-oxopentanoate | cytosol | 1.1.1.86 | cbv:U729_1420 | -
Dihydroxy-Acid Dehydratase | 2,3-Dihydroxy-3-methylvalerate => H2O + 3MOP | cytosol | 4.2.1.9 | cbv:U729_1418 | -

Subsystem: Valine, leucine and isoleucine biosynthesis